Phenylalanine metabolism in Bacillus cereus (strain ZK / E33L)
Subsystem of Path2Models BMID000000141068, a genome-scale metabolic model of Bacillus cereus (strain ZK / E33L). It holds 23 reactions and 35 genes.
The model assigns no subsystems; reactions are grouped by the KEGG pathway of their KEGG reaction, so a group may be only a fragment of its pathway. Arrows are two-way because the pipeline did not curate directions.

1. Phenylpyruvate:oxygen oxidoreductase (hydroxylating,decarboxylating), EC 1.13.11.27
   CO(2) + (2-hydroxyphenyl)acetate <-> keto-phenylpyruvate + dioxygen  (intracellular)
   Genes: BCZK0215 or MetaCyc_GHG7_238_MONOMER

2. Phenethylamine:oxygen oxidoreductase (deaminating), EC 1.4.3.21, 1.4.3.22, 1.4.3.4, 1.4.3.6
   H2O + dioxygen + phenylethylamine <-> NH4(+) + hydrogen peroxide + phenylacetaldehyde  (intracellular)
   Genes: BCZK1742 or BCZK1830 or MetaCyc_GHG7_1818_MONOMER or MetaCyc_GHG7_1906_MONOMER

3. D-phenylalanine:acceptor oxidoreductase (deaminating), EC 1.4.99.1
   H2O + D-phenylalanine zwitterion + an oxidized electron acceptor <-> NH4(+) + keto-phenylpyruvate + AH2  (intracellular)
   Genes: BCZK2454 or pE33L466_0322

4. 2-phenylacetamide amidohydrolase, EC 3.5.1.4
   H(+) + H2O + 2-phenylacetamide <-> H(+) + NH4(+) + phenylacetate  (intracellular)
   Genes: BCZK1739 or BCZK1877 or BCZK2342

5. L-phenylalanine:NAD+ oxidoreductase (deaminating), EC 1.4.1.20, 1.4.1.9
   H2O + NAD(+) + L-phenylalanine <-> H(+) + NADH(2-) + NH4(+) + keto-phenylpyruvate  (intracellular)
   Genes: BCZK1400 or BCZK1427 or BCZK2675

6. Phenylacetaldehyde:NAD+ oxidoreductase, EC 1.2.1.39, 1.2.1.5
   H2O + phenylacetaldehyde + NAD(+) <-> 2 H(+) + NADH(2-) + phenylacetate  (intracellular)
   Genes: BCZK1178

7. (S)-3-hydroxyacyl-CoA:NAD+ oxidoreductase, EC 1.1.1.157, 1.1.1.35
   H(+) + NADH(2-) + 3-oxoadipyl-CoA(5-) <-> 3-hydroxyadipyl-CoA + NAD(+)  (intracellular)
   Genes: BCZK5043 or pE33L466_0384

8. acetaldehyde:NAD+ oxidoreductase (CoA-acetylating), EC 1.2.1.10
   H(+) + NADH(2-) + acetyl-CoA(4-) <-> CoA + acetaldehyde + NAD(+)  (intracellular)
   Genes: BCZK4115

9. 4-hydroxy-2-oxopentanoate pyruvate-lyase (acetaldehyde-forming), EC 4.1.3.39
   pyruvate + acetaldehyde <-> 4-hydroxy-2-oxopentanoate  (intracellular)
   Genes: MetaCyc_GHG7_4656_MONOMER

10. Phenylethylalcohol:NAD+ oxidoreductase, EC 1.1.1.1, 1.1.1.90
   H(+) + NADH(2-) + phenylacetaldehyde <-> 2-phenylethanol + NAD(+)  (intracellular)
   Genes: MetaCyc_GHG7_192_MONOMER or MetaCyc_GHG7_767_MONOMER or MetaCyc_GHG7_2078_MONOMER or MetaCyc_GHG7_2121_MONOMER or MetaCyc_GHG7_2401_MONOMER or MetaCyc_GHG7_2460_MONOMER or MetaCyc_GHG7_2906_MONOMER or MetaCyc_GHG7_3288_MONOMER or MetaCyc_GHG7_4176_MONOMER

11. Aldehyde:NADP+ oxidoreductase, EC 1.2.1.39, 1.2.1.5
   H2O + phenylacetaldehyde + NADP(+) <-> H(+) + H(+) + phenylacetate + NADPH  (intracellular)
   Genes: BCZK1178

12. Phenylacetate:CoA ligase, EC 6.2.1.-, 6.2.1.30
   diphosphate(3-) + AMP + phenylacetyl-CoA(4-) <-> CoA + ATP + phenylacetate  (intracellular)

13. L-Phenylalanine:oxygen oxidoreductase (deaminating), EC 1.4.3.2
   H2O + dioxygen + L-phenylalanine <-> NH4(+) + keto-phenylpyruvate + hydrogen peroxide  (intracellular)
   Genes: BCZK1400 or BCZK1427 or BCZK2675

14. L-Phenylalanine:2-oxoglutarate aminotransferase, EC 2.6.1.1, 2.6.1.24, 2.6.1.42, 2.6.1.5, 2.6.1.57, 2.6.1.58, 2.6.1.60, 2.6.1.7, 2.6.1.9
   2-oxoglutarate + L-phenylalanine <-> keto-phenylpyruvate + L-glutamate  (intracellular)
   Genes: BCZK1400 or BCZK2675 or BCZK1427 or MetaCyc_GHG7_1506_MONOMER or MetaCyc_GHG7_2695_MONOMER

15. D-Phenylalanine:2-oxoglutarate aminotransferase, EC 2.6.1.21
   2-oxoglutarate + D-phenylalanine zwitterion <-> keto-phenylpyruvate + D-glutamate  (intracellular)
   Genes: BCZK2037 or BCZK4929

16. L-phenylalanine:pyruvate aminotransferase, EC 2.6.1.58
   pyruvate + L-phenylalanine <-> keto-phenylpyruvate + L-alanine zwitterion  (intracellular)
   Genes: BCZK1400 or BCZK1427 or BCZK2675

17. L-Phenylalanine,tetrahydrobiopterin:oxygen oxidoreductase (4-hydroxylating), EC 1.14.16.1
   5,6,7,8-tetrahydrobiopterin + dioxygen + L-phenylalanine <-> H2O + D-erythro-7,8-dihydrobiopterin + L-tyrosine zwitterion  (intracellular)
   Genes: BCZK4102

18. phenylacetyl-CoA:oxygen oxidoreductase (1,2-epoxidizing), EC 1.14.13.149
   H2O + 2-(1,2-epoxy-1,2-dihydrophenyl)acetyl-CoA + NADP(+) <-> H(+) + dioxygen + phenylacetyl-CoA(4-) + NADPH  (intracellular)

19. Succinyl-CoA:acetyl-CoA C-acyltransferase, EC 2.3.1.-, 2.3.1.16, 2.3.1.174
   CoA + 3-oxoadipyl-CoA(5-) <-> acetyl-CoA(4-) + succinyl-CoA(5-)  (intracellular)
   Genes: BCZK4733

20. 2-oxepin-2(3H)-ylideneacetyl-CoA hydrolyase, EC 3.7.1.16
   H2O + oxepin-CoA <-> 3-oxo-5,6-dehydrosuberyl-CoA semialdehyde  (intracellular)

21. 3-oxo-5,6-dehydrosuberyl-CoA semialdehyde:NADP+ oxidoreductase, EC 1.17.1.7
   H2O + 3-oxo-5,6-dehydrosuberyl-CoA semialdehyde + NADP(+) <-> 2 H(+) + 3-oxo-5,6-dehydrosuberyl-CoA + NADPH  (intracellular)

22. 2-(1,2-epoxy-1,2-dihydrophenyl)acetyl-CoA isomerase, EC 5.3.3.18
   oxepin-CoA <-> 2-(1,2-epoxy-1,2-dihydrophenyl)acetyl-CoA  (intracellular)

23. S-Adenosyl-L-methionine:caffeoyl-CoA 3-O-methyltransferase, EC 2.1.1.104
   H(+) + S-adenosyl-L-homocysteine + feruloyl-CoA <-> S-adenosyl-L-methionine + caffeoyl-CoA  (intracellular)
   Genes: MetaCyc_GHG7_2279_MONOMER